# Cardiolipin Biosynthesis CL(13:0/i-19:0/20:0/a-25:0) (SMP0272954)

Organism: Mus musculus
Category: Metabolite Pathway / Metabolic

## Description
Cardiolipin (CL) is an important component of the inner mitochondrial membrane where it constitutes about 20% of the total lipid composition. It is essential for the optimal function of numerous enzymes that are involved in mitochondrial energy metabolism (Wikipedia). Cardiolipin biosynthesis occurs mainly in the mitochondria, but there also exists an alternative synthesis route for CDP-diacylglycerol that takes place in the endoplasmic reticulum. This second route may supplement this pathway. All membrane-localized enzymes are coloured dark green in the image. First, dihydroxyacetone phosphate (or glycerone phosphate) from glycolysis is used by the cytosolic enzyme glycerol-3-phosphate dehydrogenase [NAD(+)] to synthesize sn-glycerol 3-phosphate. Second, the mitochondrial outer membrane enzyme glycerol-3-phosphate acyltransferase esterifies an acyl-group to the sn-1 position of sn-glycerol 3-phosphate to form 1-acyl-sn-glycerol 3-phosphate (lysophosphatidic acid or LPA). Third, the enzyme 1-acyl-sn-glycerol-3-phosphate acyltransferase converts LPA into phosphatidic acid (PA or 1,2-diacyl-sn-glycerol 3-phosphate) by esterifying an acyl-group to the sn-2 position of the glycerol backbone. PA is then transferred to the inner mitochondrial membrane to continue cardiolipin synthesis. Fourth, magnesium-dependent phosphatidate cytidylyltransferase catalyzes the conversion of PA into CDP-diacylglycerol. Fifth, CDP-diacylglycerol--glycerol-3-phosphate 3-phosphatidyltransferase synthesizes phosphatidylglycerophosphate (PGP). Sixth, phosphatidylglycerophosphatase and protein-tyrosine phosphatase dephosphorylates PGP to form phosphatidylglycerol (PG). Last, cardiolipin synthase catalyzes the synthesis of cardiolipin by transferring a phosphatidyl group from a second CDP-diacylglycerol to PG. It requires a divalent metal cation cofactor.

## References
PMID 3027100, PMID 3755721, PMID 3015943, PMID 1721057, PMID 16682971, PMID 16141072